A KEGG organism pathway
Organism: Collimonas fungivorans (Prokaryotes > Bacteria > Betaproteobacteria > Collimonas) (part 5 of 8)
Derived from the reference map by orthology, which does not show that the pathway is active here.

[Reaction sequence 73]
(2) 4-Aminobutanoate <=> Succinate semialdehyde. 4-Aminobutanoate + 2-Oxoglutarate <=> Succinate semialdehyde + L-Glutamate (R01648, EC 2.6.1.19). Catalysed by 4-aminobutyrate aminotransferase: gabT (CFU_4383).
(3) Succinate semialdehyde <=> Succinate. Succinate semialdehyde + NAD+ + H2O <=> Succinate + NADH + H+ (R00713, EC 1.2.1.16). Catalysed by succinate-semialdehyde dehydrogenase / glutarate-semialdehyde dehydrogenase: gabD (CFU_0313), gabD2 (CFU_4378). Alternatively: Succinate semialdehyde + NADP+ + H2O <=> Succinate + NADPH + H+ (R00714, EC 1.2.1.16, 1.2.1.79). Catalysed by succinate-semialdehyde dehydrogenase / glutarate-semialdehyde dehydrogenase: gabD, gabD2.

[Reaction sequence 74 (genes listed for only part of it)]
(1) Tetrahydrofolate <=> 5,10-Methylenetetrahydrofolate. Reaction R00945 (glyA, glyA2), as in step 4 of reaction sequence 19.
(2) 5,10-Methylenetetrahydrofolate <=> 5,10-Methenyltetrahydrofolate. 5,10-Methylenetetrahydrofolate + NADP+ <=> 5,10-Methenyltetrahydrofolate + NADPH (R01220, EC 1.5.1.5). Catalysed by methylenetetrahydrofolate dehydrogenase (NADP+) / methenyltetrahydrofolate cyclohydrolase: folD (CFU_0908).
(3) 5,10-Methenyltetrahydrofolate <=> 10-Formyltetrahydrofolate. 5,10-Methenyltetrahydrofolate + H2O <=> 10-Formyltetrahydrofolate + H+ (R01655, EC 3.5.4.9). Catalysed by methylenetetrahydrofolate dehydrogenase (NADP+) / methenyltetrahydrofolate cyclohydrolase: folD.
(4) 10-Formyltetrahydrofolate <=> Tetrahydrofolate. Reaction R00943. No gene is listed for this step.

[Reaction sequence 75 (genes listed for only part of it)]
(1) Pyruvate <=> (R)-2-Methylmalate. Reaction R07399. No gene is listed for this step.
(2) (R)-2-Methylmalate <=> 2-Methylmaleate. (R)-2-Methylmalate <=> 2-Methylmaleate + H2O (R03896, EC 4.2.1.35). Catalysed by 3-isopropylmalate/(R)-2-methylmalate dehydratase large subunit: leuC; 3-isopropylmalate/(R)-2-methylmalate dehydratase small subunit: leuD.
(3) 2-Methylmaleate <=> D-erythro-3-Methylmalate. 2-Methylmaleate + H2O <=> D-erythro-3-Methylmalate (R03898, EC 4.2.1.35). Catalysed by 3-isopropylmalate/(R)-2-methylmalate dehydratase large subunit: leuC; 3-isopropylmalate/(R)-2-methylmalate dehydratase small subunit: leuD.
(4) D-erythro-3-Methylmalate <=> 2-Oxobutanoate. 2-Oxobutanoate + CO2 + NADH + H+ <=> D-erythro-3-Methylmalate + NAD+ (R00994, EC 1.1.1.85). Catalysed by 3-isopropylmalate dehydrogenase: leuB.

[Reaction sequence 76 (genes listed for only part of it)]
(1) UDP-glucose <=> UDP-glucuronate. UDP-glucose + H2O + 2 NAD+ <=> UDP-glucuronate + 2 NADH + 2 H+ (R00286, EC 1.1.1.22). Catalysed by UDPglucose 6-dehydrogenase: udg (CFU_3744).
(2) UDP-glucuronate <=> UDP-L-Ara4O. Reaction R07658. No gene is listed for this step.
(3) UDP-L-Ara4O <=> UDP-L-Ara4N. Reaction R07659. No gene is listed for this step.
(4) UDP-L-Ara4N <=> UDP-L-Ara4FN. Reaction R07660. No gene is listed for this step.
(5) UDP-L-Ara4FN <=> Undecaprenyl phosphate alpha-L-Ara4FN. UDP-L-Ara4FN + di-trans,poly-cis-Undecaprenyl phosphate <=> Undecaprenyl phosphate alpha-L-Ara4FN + UDP (R07661, EC 2.4.2.53). Catalysed by undecaprenyl-phosphate 4-deoxy-4-formamido-L-arabinose transferase: arnC (CFU_2463).
(6) Undecaprenyl phosphate alpha-L-Ara4FN <=> Undecaprenyl phosphate alpha-L-Ara4N. Undecaprenyl phosphate alpha-L-Ara4FN + H2O <=> Undecaprenyl phosphate alpha-L-Ara4N + Formate (R07662, EC 3.5.1.-). Catalysed by undecaprenyl phosphate-alpha-L-ara4FN deformylase: pmrJ (CFU_2466).

[Reaction sequence 77]
(1) Nitrate <=> Nitrite. Nitrite + Acceptor + H2O <=> Nitrate + Reduced acceptor (R00798, EC 1.7.99.-). Catalysed by assimilatory nitrate reductase catalytic subunit: nasA (CFU_0170).
(2) Nitrite <=> Ammonia. Ammonia + 3 NAD+ + 2 H2O <=> Nitrite + 3 NADH + 3 H+ (R00787, EC 1.7.1.15, 1.7.1.4). Catalysed by nitrite reductase (NADH) large subunit: nirB (CFU_0167); nitrite reductase (NADH) small subunit: nirD (CFU_0168); nitrite reductase [NAD(P)H] large subunit: CFU_0169. Alternatively: Ammonia + 3 NADP+ + 2 H2O <=> Nitrite + 3 NADPH + 3 H+ (R00789, EC 1.7.1.4). Catalysed by nitrite reductase [NAD(P)H] large subunit: CFU_0169.

[Reaction sequence 78 (genes listed for only part of it)]
(1) 5-(2-Hydroxyethyl)-4-methylthiazole <=> 4-Methyl-5-(2-phosphooxyethyl)thiazole. Reaction R04448. No gene is listed for this step.
(2) New starting compound: 4-Amino-5-hydroxymethyl-2-methylpyrimidine <=> 4-Amino-2-methyl-5-(phosphooxymethyl)pyrimidine. ATP + 4-Amino-5-hydroxymethyl-2-methylpyrimidine <=> ADP + 4-Amino-2-methyl-5-(phosphooxymethyl)pyrimidine (R03471, EC 2.7.1.49). Catalysed by hydroxymethylpyrimidine/phosphomethylpyrimidine kinase: thiD, thiD2.
(3) 4-Amino-2-methyl-5-(phosphooxymethyl)pyrimidine <=> 4-Amino-5-hydroxymethyl-2-methylpyrimidine diphosphate. Reaction R04509 (thiD, thiD2), as in step 7 of reaction sequence 67.
(4) 4-Amino-5-hydroxymethyl-2-methylpyrimidine diphosphate + 4-Methyl-5-(2-phosphooxyethyl)thiazole <=> Thiamin monophosphate. 4-Amino-5-hydroxymethyl-2-methylpyrimidine diphosphate + 4-Methyl-5-(2-phosphooxyethyl)thiazole <=> Diphosphate + Thiamin monophosphate (R03223, EC 2.5.1.3). Catalysed by thiamine-phosphate pyrophosphorylase: thiE.

[Reaction sequence 79 (genes listed for only part of it)]
(1) Dimethylallyl diphosphate + Isopentenyl diphosphate <=> Geranyl diphosphate. Dimethylallyl diphosphate + Isopentenyl diphosphate <=> Diphosphate + Geranyl diphosphate (R01658, EC 2.5.1.1). Catalysed by farnesyl diphosphate synthase: ispA (CFU_0733).
(2) Geranyl diphosphate + Isopentenyl diphosphate <=> trans,trans-Farnesyl diphosphate. Geranyl diphosphate + Isopentenyl diphosphate <=> Diphosphate + trans,trans-Farnesyl diphosphate (R02003, EC 2.5.1.10). Catalysed by farnesyl diphosphate synthase: ispA.
(3) trans,trans-Farnesyl diphosphate + Isopentenyl diphosphate <=> Geranylgeranyl diphosphate. Reaction R02061. No gene is listed for this step.

[Reaction sequence 80 (genes listed for only part of it)]
(1) L-Arginine <=> Agmatine. L-Arginine <=> Agmatine + CO2 (R00566, EC 4.1.1.19). Catalysed by arginine decarboxylase: adi (CFU_1427).
(2) Agmatine <=> Putrescine. Agmatine + H2O <=> Putrescine + Urea (R01157, EC 3.5.3.11). Catalysed by agmatinase: speB (CFU_1784).
(3) New starting compound: S-Adenosyl-L-methionine <=> S-Adenosylmethioninamine. Reaction R00178. No gene is listed for this step.
(4) S-Adenosylmethioninamine + Putrescine <=> Spermidine. Reaction R01920. No gene is listed for this step.

[Reaction sequence 81 (genes listed for only part of it)]
(1) Triacylglycerol <=> 1,2-Diacyl-sn-glycerol. Triacylglycerol + H2O <=> 1,2-Diacyl-sn-glycerol + Fatty acid (R02250, EC 3.1.1.3). Catalysed by triacylglycerol lipase: lipC (CFU_3462).
(2) 1,2-Diacyl-sn-glycerol <=> 1-Acylglycerol. 1,2-Diacyl-sn-glycerol + H2O <=> 1-Acylglycerol + Fatty acid (R02687, EC 3.1.1.3). Catalysed by triacylglycerol lipase: lipC.
(3) 1-Acylglycerol <=> Glycerol. Reaction R01351. No gene is listed for this step.

[Reaction sequence 82 (genes listed for only part of it)]
(1) D-Galactose <=> alpha-D-Galactose (R10619, EC 5.1.3.3). Catalysed by aldose 1-epimerase: CFU_0745, galM (CFU_3157).
(2) alpha-D-Galactose <=> alpha-D-Galactose 1-phosphate. Reaction R01092. No gene is listed for this step.
(3) alpha-D-Galactose 1-phosphate + UDP-glucose <=> UDP-alpha-D-galactose + D-Glucose 1-phosphate. Reaction R00955. No gene is listed for this step.
(4) UDP-alpha-D-galactose <=> UDP-glucose. UDP-glucose <=> UDP-alpha-D-galactose (R00291, EC 5.1.3.2). Catalysed by UDP-glucose 4-epimerase: galE (CFU_0831), galE2 (CFU_1885).

[Reaction sequence 83 (genes listed for only part of it)]
(1) Sedoheptulose 7-phosphate <=> D-glycero-alpha-D-manno-Heptose 7-phosphate (R09769, EC 5.3.1.28). Catalysed by D-sedoheptulose 7-phosphate isomerase: gmhA, lpcA.
(2) D-glycero-alpha-D-manno-Heptose 7-phosphate <=> D-glycero-alpha-D-manno-Heptose 1,7-bisphosphate. Reaction R09770. No gene is listed for this step.
(3) D-glycero-alpha-D-manno-Heptose 1,7-bisphosphate <=> D-glycero-alpha-D-manno-Heptose 1-phosphate. D-glycero-alpha-D-manno-Heptose 1,7-bisphosphate + H2O <=> D-glycero-alpha-D-manno-Heptose 1-phosphate + Orthophosphate (R09771, EC 3.1.3.83). Catalysed by D-glycero-D-manno-heptose 1,7-bisphosphate phosphatase: CFU_3618.
(4) D-glycero-alpha-D-manno-Heptose 1-phosphate <=> GDP-D-glycero-alpha-D-manno-heptose. Reaction R09772. No gene is listed for this step.

[Reaction sequence 84 (genes listed for only part of it)]
(1) S,S-Dimethyl-beta-propiothetin <=> 3-(Methylthio)propanoate. Reaction R10333. No gene is listed for this step.
(2) 3-(Methylthio)propanoate <=> 3-(Methylthio)propanoyl-CoA. ATP + 3-(Methylthio)propanoate + CoA <=> AMP + Diphosphate + 3-(Methylthio)propanoyl-CoA (R10820, EC 6.2.1.44). Catalysed by 3-(methylthio)propionyl---CoA ligase: alkK (CFU_0847).
(3) 3-(Methylthio)propanoyl-CoA <=> 3-(Methylthio)acryloyl-CoA. 3-(Methylthio)propanoyl-CoA + Acceptor <=> 3-(Methylthio)acryloyl-CoA + Reduced acceptor (R11130, EC 1.3.99.41). Catalysed by 3-(methylsulfanyl)propanoyl-CoA dehydrogenase: acdB (CFU_0533), CFU_1165.
(4) 3-(Methylthio)acryloyl-CoA <=> Methanethiol + Acetaldehyde. Reaction R10936. No gene is listed for this step.

[Reaction sequence 85 (genes listed for only part of it)]
(1) Lycopene <=> gamma-Carotene. Reaction R05341. No gene is listed for this step.
(2) gamma-Carotene <=> beta-Carotene. Reaction R03824. No gene is listed for this step.
(3) beta-Carotene => beta-Cryptoxanthin. beta-Carotene + 2 Reduced ferredoxin + H+ + Oxygen <=> beta-Cryptoxanthin + 2 Oxidized ferredoxin + H2O (R07558, EC 1.14.13.-). Catalysed by beta-carotene hydroxylase: CFU_1087.
(4) beta-Cryptoxanthin => Zeaxanthin. beta-Cryptoxanthin + 2 Reduced ferredoxin + H+ + Oxygen <=> Zeaxanthin + 2 Oxidized ferredoxin + H2O (R07559, EC 1.14.13.-). Catalysed by beta-carotene hydroxylase: CFU_1087.

[Further reactions]
(25R)-3alpha,7alpha,12alpha-Trihydroxy-5beta-cholestan-26-oyl-CoA <=> (25S)-3alpha,7alpha,12alpha-Trihydroxy-5beta-cholestan-26-oyl-CoA (R08734, EC 5.1.99.4). Catalysed by alpha-methylacyl-CoA racemase: CFU_1208.
(25R)-3alpha,7alpha-Dihydroxy-5beta-cholestanoyl-CoA <=> (25S)-3alpha,7alpha-Dihydroxy-5beta-cholestanoyl-CoA (R08739, EC 5.1.99.4). Catalysed by alpha-methylacyl-CoA racemase: CFU_1208.
Delta7-Avenasterol <=> 5-Dehydroavenasterol. Delta7-Avenasterol + 2 Ferrocytochrome b5 + Oxygen + 2 H+ <=> 5-Dehydroavenasterol + 2 Ferricytochrome b5 + 2 H2O (R07486, EC 1.14.19.20). Catalysed by Delta7-sterol 5-desaturase: CFU_1702.
Episterol <=> 5-Dehydroepisterol. Episterol + 2 Ferrocytochrome b5 + Oxygen + 2 H+ <=> 5-Dehydroepisterol + 2 Ferricytochrome b5 + 2 H2O (R07491, EC 1.14.19.20). Catalysed by Delta7-sterol 5-desaturase: CFU_1702.
3-Oxopropanoate <=> 3-Hydroxypropanoate. 3-Hydroxypropanoate + NADP+ <=> 3-Oxopropanoate + NADPH + H+ (R09289, EC 1.1.1.-). Catalysed by 3-hydroxy acid dehydrogenase / malonic semialdehyde reductase: CFU_3402.
3-Hydroxypropionyl-CoA <=> Propenoyl-CoA. 3-Hydroxypropionyl-CoA <=> Propenoyl-CoA + H2O (R03045, EC 4.2.1.17). Catalysed by enoyl-CoA hydratase: paaF, CFU_2001; 3-hydroxyacyl-CoA dehydrogenase / enoyl-CoA hydratase / 3-hydroxybutyryl-CoA epimerase: fadB2.
Lathosterol <=> 7-Dehydrocholesterol. Lathosterol + 2 Ferrocytochrome b5 + Oxygen + 2 H+ <=> 7-Dehydrocholesterol + 2 Ferricytochrome b5 + 2 H2O (R07215, EC 1.14.19.20). Catalysed by Delta7-sterol 5-desaturase: CFU_1702.
2-Hydroxymuconate <=> gamma-Oxalocrotonate (R03966, EC 5.3.2.6). Catalysed by 4-oxalocrotonate tautomerase: dmpI (CFU_0092), CFU_3189, small molecule metabolism (CFU_3452), CFU_4133.
2-Hydroxy-2,4-pentadienoate <=> 4-Hydroxy-2-oxopentanoate. 2-Hydroxy-2,4-pentadienoate + H2O <=> 4-Hydroxy-2-oxopentanoate (R02601, EC 4.2.1.80). Catalysed by 2-keto-4-pentenoate hydratase: CFU_0048, mhpD (CFU_0712).
2-Hydroxy-5-methyl-cis,cis-muconate <=> 2-Oxo-5-methyl-cis-muconate (R05389, EC 5.3.2.6). Catalysed by 4-oxalocrotonate tautomerase: dmpI, CFU_3189, small molecule metabolism, CFU_4133.
3-Oxo-OPC8-CoA <=> OPC6-CoA. OPC6-CoA + Acetyl-CoA <=> CoA + 3-Oxo-OPC8-CoA (R07891, EC 2.3.1.16). Catalysed by acetyl-CoA acyltransferase: fadA.
3-Oxo-OPC6-CoA <=> OPC4-CoA. OPC4-CoA + Acetyl-CoA <=> CoA + 3-Oxo-OPC6-CoA (R07895, EC 2.3.1.16). Catalysed by acetyl-CoA acyltransferase: fadA.
3-Oxo-OPC4-CoA <=> (+)-7-Isojasmonic acid CoA. (+)-7-Isojasmonic acid CoA + Acetyl-CoA <=> CoA + 3-Oxo-OPC4-CoA (R07899, EC 2.3.1.16). Catalysed by acetyl-CoA acyltransferase: fadA.
Acetoacetyl-CoA <=> (R)-3-Hydroxybutanoyl-CoA. (R)-3-Hydroxybutanoyl-CoA + NADP+ <=> Acetoacetyl-CoA + NADPH + H+ (R01977, EC 1.1.1.36). Catalysed by acetoacetyl-CoA reductase: phbB (CFU_1776).
2-Oxoglutarate <=> L-Glutamate. L-Glutamate + NADP+ + H2O <=> 2-Oxoglutarate + Ammonia + NADPH + H+ (R00248, EC 1.4.1.13, 1.4.1.3). Catalysed by glutamate dehydrogenase (NAD(P)+): gdhA (CFU_3983); glutamate synthase (NADPH) large chain: gltB (CFU_0502); glutamate synthase (NADPH) small chain: gltD (CFU_0503).
D-Erythrose 4-phosphate + Glycerone phosphate <=> Sedoheptulose 1,7-bisphosphate. Sedoheptulose 1,7-bisphosphate <=> Glycerone phosphate + D-Erythrose 4-phosphate (R01829, EC 4.1.2.13). Catalysed by fructose-bisphosphate aldolase, class I: fbaB; fructose-bisphosphate aldolase, class II: cbbA.
5'-Methylthioadenosine <=> 5-Methylthio-D-ribose. 5'-Methylthioadenosine + H2O <=> Adenine + 5-Methylthio-D-ribose (R01401, EC 3.2.2.9). Catalysed by adenosylhomocysteine nucleosidase: CFU_4215.
5'-Methylthioadenosine <=> S-Methyl-5-thio-D-ribose 1-phosphate. 5'-Methylthioadenosine + Orthophosphate <=> Adenine + S-Methyl-5-thio-D-ribose 1-phosphate (R01402, EC 2.4.2.28). Catalysed by purine-nucleoside/S-methyl-5'-thioadenosine phosphorylase / adenosine deaminase: yfiH.
4-Methylthio-2-oxobutanoic acid <=> L-Methionine. 4-Methylthio-2-oxobutanoic acid + L-Glutamate <=> L-Methionine + 2-Oxoglutarate (R07396, EC 2.6.1.57). Catalysed by aromatic-amino-acid transaminase: tyrB.
Uroporphyrinogen III <=> Precorrin 2. 2 S-Adenosyl-L-methionine + Uroporphyrinogen III <=> 2 S-Adenosyl-L-homocysteine + Precorrin 2 (R03194, EC 2.1.1.107). Catalysed by uroporphyrin-III C-methyltransferase: cysG (CFU_3512), cobA (CFU_3972); uroporphyrin-III C-methyltransferase: hemX (CFU_1412).
Sirohydrochlorin <=> Cobalt-sirohydrochlorin. Sirohydrochlorin + Cobalt ion <=> Cobalt-sirohydrochlorin + 2 H+ (R05807, EC 4.99.1.3). Catalysed by sirohydrochlorin cobaltochelatase: cbiX (CFU_3517).
Geranylgeranyl diphosphate <=> Prephytoene diphosphate. 2 Geranylgeranyl diphosphate <=> Diphosphate + Prephytoene diphosphate (R02065, EC 2.5.1.32). Catalysed by 15-cis-phytoene synthase: CFU_2447.
Prephytoene diphosphate <=> 15-cis-Phytoene. Prephytoene diphosphate <=> Diphosphate + 15-cis-Phytoene (R04218, EC 2.5.1.32). Catalysed by 15-cis-phytoene synthase: CFU_2447.
trans-Anhydromevalonate 5-phosphate <=> Isopentenyl phosphate. trans-Anhydromevalonate 5-phosphate <=> Isopentenyl phosphate + CO2 (R12895, EC 4.1.1.126). Catalysed by flavin prenyltransferase: ubiX.
5-Oxopentanoate <=> Glutarate. 5-Oxopentanoate + NAD+ + H2O <=> Glutarate + NADH + H+ (R02401, EC 1.2.1.20). Catalysed by succinate-semialdehyde dehydrogenase / glutarate-semialdehyde dehydrogenase: gabD, gabD2.
Glutaryl-CoA <=> Crotonoyl-CoA. Glutaryl-CoA + Electron-transferring flavoprotein <=> Crotonoyl-CoA + Reduced electron-transferring flavoprotein + CO2 (R02488, EC 1.3.8.6). Catalysed by glutaryl-CoA dehydrogenase: gcdH (CFU_2597).
L-Lysine <=> D-Lysine (R00460, EC 5.1.1.10). Catalysed by amino-acid racemase: CFU_3166.
Delta1-Piperideine-2-carboxylate <=> L-Pipecolate. L-Pipecolate + NADP+ <=> Delta1-Piperideine-2-carboxylate + NADPH + H+ (R02203, EC 1.5.1.1). Catalysed by 1-piperideine-2-carboxylate/1-pyrroline-2-carboxylate reductase [NAD(P)H]: CFU_3543.
L-2-Aminoadipate 6-semialdehyde <=> L-2-Aminoadipate (R13037). Catalysed by L-aminoadipate-semialdehyde dehydrogenase: CFU_3809.
L-2-Aminoadipate <=> 2-Oxoadipate. L-2-Aminoadipate + 2-Oxoglutarate <=> 2-Oxoadipate + L-Glutamate (R01939, EC 2.6.1.39). Catalysed by 2-aminoadipate transaminase: avtA.
D-Glycerate <=> 2-Phospho-D-glycerate. D-Glycerate + ATP <=> 2-Phospho-D-glycerate + ADP (R08572, EC 2.7.1.165). Catalysed by glycerate 2-kinase: ttuD (CFU_3465).
Uridine <=> alpha-D-Ribose 1-phosphate. Uridine + Orthophosphate <=> Uracil + alpha-D-Ribose 1-phosphate (R01876, EC 2.4.2.2). Catalysed by purine/pyrimidine-nucleoside phosphorylase: CFU_3233.
Demethylmenaquinol <=> Menaquinol. Demethylmenaquinol + S-Adenosyl-L-methionine <=> Menaquinol + S-Adenosyl-L-homocysteine (R09736, EC 2.1.1.163). Catalysed by demethylmenaquinone methyltransferase / 2-methoxy-6-polyprenyl-1,4-benzoquinol methylase: ubiE.
D-Xylulose <=> D-Xylulose 5-phosphate. ATP + D-Xylulose <=> ADP + D-Xylulose 5-phosphate (R01639, EC 2.7.1.17). Catalysed by xylulokinase: xylB (CFU_1096), xylB3 (CFU_2949).
Cob(II)yrinate a,c diamide <=> Adenosyl cobyrinate a,c diamide. 2 ATP + 2 Cob(II)yrinate a,c diamide + [Reduced NADPH---hemoprotein reductase] <=> 2 Triphosphate + 2 Adenosyl cobyrinate a,c diamide + [Oxidized NADPH---hemoprotein reductase] (R12184, EC 2.5.1.17). Catalysed by cob(I)alamin adenosyltransferase: CFU_0736.
Adenosyl cobyrinate hexaamide <=> Adenosyl cobinamide. ATP + Adenosyl cobyrinate hexaamide + (R)-1-Aminopropan-2-ol <=> ADP + Orthophosphate + Adenosyl cobinamide (R07302, EC 6.3.1.10). Catalysed by adenosylcobinamide-phosphate synthase: cbiB (CFU_1172).
Adenosyl cobyrinate hexaamide <=> Adenosyl cobinamide phosphate. Adenosyl cobyrinate hexaamide + D-1-Aminopropan-2-ol O-phosphate + ATP <=> Adenosyl cobinamide phosphate + ADP + Orthophosphate (R06529, EC 6.3.1.10). Catalysed by adenosylcobinamide-phosphate synthase: cbiB.
trans-Cinnamate <=> cis-3-(3-Carboxyethenyl)-3,5-cyclohexadiene-1,2-diol. trans-Cinnamate + Oxygen + NADH + H+ <=> cis-3-(3-Carboxyethenyl)-3,5-cyclohexadiene-1,2-diol + NAD+ (R06783, EC 1.14.12.19). Catalysed by 3-phenylpropionate/trans-cinnamate dioxygenase ferredoxin reductase component: mocF (CFU_0345); 3-phenylpropionate/trans-cinnamate dioxygenase ferredoxin component: mocE (CFU_0344).
5-Carboxy-2-pentenoyl-CoA <=> (3S)-3-Hydroxyadipyl-CoA. 5-Carboxy-2-pentenoyl-CoA + H2O <=> (3S)-3-Hydroxyadipyl-CoA (R06942, EC 4.2.1.17). Catalysed by enoyl-CoA hydratase: paaF, CFU_2001; 3-hydroxyacyl-CoA dehydrogenase / enoyl-CoA hydratase / 3-hydroxybutyryl-CoA epimerase: fadB2.
(3S)-3-Hydroxyadipyl-CoA <=> 3-Oxoadipyl-CoA. (3S)-3-Hydroxyadipyl-CoA + NAD+ <=> 3-Oxoadipyl-CoA + NADH + H+ (R06941, EC 1.1.1.35). Catalysed by 3-hydroxyacyl-CoA dehydrogenase / enoyl-CoA hydratase / 3-hydroxybutyryl-CoA epimerase: fadB2.
3-Oxoadipyl-CoA <=> Succinyl-CoA. Succinyl-CoA + Acetyl-CoA <=> CoA + 3-Oxoadipyl-CoA (R00829, EC 2.3.1.16). Catalysed by acetyl-CoA acyltransferase: fadA.
3,4-Dihydroxy-L-phenylalanine <=> 4,5-seco-Dopa. 3,4-Dihydroxy-L-phenylalanine + Oxygen <=> 4,5-seco-Dopa (R08836, EC 1.13.11.-). Catalysed by 4,5-DOPA dioxygenase extradiol: ygiD (CFU_4088).
Coproporphyrin III <=> Fe-coproporphyrin III. Fe-coproporphyrin III + 2 H+ <=> Coproporphyrin III + Fe2+ (R11329, EC 4.99.1.9). Catalysed by protoporphyrin/coproporphyrin ferrochelatase: hemH.
Pyruvate <=> L-Alanine. L-Alanine + 2-Oxoglutarate <=> Pyruvate + L-Glutamate (R00258, EC 2.6.1.2). Catalysed by alanine-synthesizing transaminase: CFU_2458.
N-Acetyl-L-citrulline <=> L-Citrulline. N-Acetyl-L-citrulline + H2O <=> Acetate + L-Citrulline (R09107, EC 3.5.1.16). Catalysed by acetylornithine deacetylase: argE.
Anthraniloyl-CoA <=> 2-Methylquinolin-4-ol. Anthraniloyl-CoA + 2 Malonyl-CoA <=> 2-Methylquinolin-4-ol + 3 CO2 + 3 CoA (R12049, EC 2.3.1.-). Catalysed by acyl carrier protein: CFU_1888, CFU_1889, acpP (CFU_2880).
Indoleglycerol phosphate <=> Indole. Indoleglycerol phosphate <=> Indole + D-Glyceraldehyde 3-phosphate (R02340, EC 4.2.1.20). Catalysed by tryptophan synthase alpha chain: trpA; tryptophan synthase beta chain: trpB.
Acetate <=> Acetyl-CoA. ATP + Acetate + CoA <=> AMP + Diphosphate + Acetyl-CoA (R00235, EC 6.2.1.1). Catalysed by acetyl-CoA synthetase: CFU_3071, acs (CFU_3350).
5,10-Methylenetetrahydrofolate <=> 5-Methyltetrahydrofolate. 5-Methyltetrahydrofolate + NAD+ <=> 5,10-Methylenetetrahydrofolate + NADH + H+ (R07168, EC 1.5.1.54). Catalysed by methylenetetrahydrofolate reductase (NADH): metF (CFU_4026).
L-4-Hydroxyphenylglycine + L-Arginine + L-Serine <=> Nocardicin G. 5 ATP + 3 L-4-Hydroxyphenylglycine + L-Arginine + L-Serine + H2O <=> 5 AMP + 5 Diphosphate + Nocardicin G + L-4-Hydroxyphenylglycyl-L-arginine (R10880). Catalysed by MbtH protein: CFU_2303.
2-Dehydro-3-deoxy-D-gluconate <=> 2-Dehydro-3-deoxy-6-phospho-D-gluconate. ATP + 2-Dehydro-3-deoxy-D-gluconate <=> ADP + 2-Dehydro-3-deoxy-6-phospho-D-gluconate (R01541, EC 2.7.1.45). Catalysed by 2-dehydro-3-deoxygluconokinase: pfkB (CFU_1272).
Thiamin monophosphate <=> Thiamine. Thiamin monophosphate + H2O <=> Thiamine + Orthophosphate (R02135, EC 3.1.3.1, 3.1.3.100). Catalysed by alkaline phosphatase: CFU_3890, CFU_3891; ribosome biogenesis GTPase / thiamine phosphate phosphatase: engC (CFU_3230).
UDP-N-acetyl-alpha-D-glucosamine <=> UDP-2-acetamido-4-dehydro-2,6-dideoxyglucose. UDP-N-acetyl-alpha-D-glucosamine <=> UDP-2-acetamido-4-dehydro-2,6-dideoxyglucose + H2O (R10266, EC 4.2.1.135). Catalysed by UDP-N-acetylglucosamine 4,6-dehydratase: wbpM (CFU_0813).
2-trans,6-trans-Farnesal <=> Farnesoic acid. 2-trans,6-trans-Farnesal + NAD+ + H2O <=> Farnesoic acid + NADH + H+ (R08146, EC 1.2.1.3). Catalysed by aldehyde dehydrogenase (NAD+): CFU_0325, CFU_2195, alkH (CFU_2272).
3-Ureidopropionate <=> beta-Alanine. 3-Ureidopropionate + H2O <=> beta-Alanine + CO2 + Ammonia (R00905, EC 3.5.1.6). Catalysed by beta-ureidopropionase / N-carbamoyl-L-amino-acid hydrolase: CFU_3021, CFU_3457.
(R)-3-Ureidoisobutyrate <=> (R)-3-Amino-2-methylpropanoate. (R)-3-Ureidoisobutyrate + H2O <=> (R)-3-Amino-2-methylpropanoate + CO2 + Ammonia (R04666, EC 3.5.1.6). Catalysed by beta-ureidopropionase / N-carbamoyl-L-amino-acid hydrolase: CFU_3021, CFU_3457.
5-Hydroxyisourate <=> 5-Hydroxy-2-oxo-4-ureido-2,5-dihydro-1H-imidazole-5-carboxylate. 5-Hydroxyisourate + H2O <=> 5-Hydroxy-2-oxo-4-ureido-2,5-dihydro-1H-imidazole-5-carboxylate (R06601, EC 3.5.2.17). Catalysed by 5-hydroxyisourate hydrolase: CFU_3448.
(S)-Allantoin <=> Allantoate. (S)-Allantoin + H2O <=> Allantoate (R02425, EC 3.5.2.5). Catalysed by allantoinase: Chitooligosaccharide deacetylase (CFU_3449).
L-Threonine <=> 2-Oxobutanoate. L-Threonine <=> 2-Oxobutanoate + Ammonia (R00996, EC 4.3.1.19). Catalysed by threonine dehydratase: CFU_0328, ilvA; L-serine/L-threonine ammonia-lyase: sdsL.
S-Adenosyl-L-homocysteine <=> S-Ribosyl-L-homocysteine. S-Adenosyl-L-homocysteine + H2O <=> S-Ribosyl-L-homocysteine + Adenine (R00194, EC 3.2.2.9). Catalysed by adenosylhomocysteine nucleosidase: CFU_4215.
L-Cystathionine <=> L-Cysteine. L-Cystathionine + H2O <=> L-Cysteine + Ammonia + 2-Oxobutanoate (R01001, EC 4.4.1.1). Catalysed by cystathionine gamma-lyase: metB (CFU_1538).
7,8-Dihydroneopterin 3'-triphosphate <=> 6-Pyruvoyltetrahydropterin. 7,8-Dihydroneopterin 3'-triphosphate <=> 6-Pyruvoyltetrahydropterin + Triphosphate (R04286, EC 4.2.3.12). Catalysed by 6-pyruvoyltetrahydropterin/6-carboxytetrahydropterin synthase: queD.
L-Serine <=> O-Acetyl-L-serine. L-Serine + Acetyl-CoA <=> O-Acetyl-L-serine + CoA (R00586, EC 2.3.1.30). Catalysed by serine O-acetyltransferase: cysE (CFU_2026), cysE2 (CFU_2345).
L-Arginine <=> CO2 + Ammonia. L-Arginine + 2 H2O <=> L-Ornithine + CO2 + 2 Ammonia (R13308, EC 3.5.3.27). Catalysed by arginine dihydrolase: CFU_4138.
(2R)-3-Sulfolactate <=> 3-Sulfopyruvate. (2R)-3-Sulfolactate + NAD+ <=> 3-Sulfopyruvate + NADH + H+ (R07136, EC 1.1.1.37). Catalysed by malate dehydrogenase: mdh.
L-Aspartate 4-semialdehyde <=> L-2,4-Diaminobutanoate. L-Glutamate + L-Aspartate 4-semialdehyde <=> 2-Oxoglutarate + L-2,4-Diaminobutanoate (R06977, EC 2.6.1.76). Catalysed by diaminobutyrate-2-oxoglutarate transaminase: CFU_2187.
3-Oxopropanoate <=> Acetyl-CoA. 3-Oxopropanoate + CoA + NAD+ <=> Acetyl-CoA + CO2 + NADH + H+ (R00705, EC 1.2.1.18, 1.2.1.27). Catalysed by malonate-semialdehyde dehydrogenase (acetylating) / methylmalonate-semialdehyde dehydrogenase: mmsA (CFU_0089), mmsA2 (CFU_2772), mmsA3 (CFU_4413).
3-Oxopropanoate <=> Acetyl-CoA. 3-Oxopropanoate + CoA + NADP+ <=> Acetyl-CoA + CO2 + NADPH + H+ (R00706, EC 1.2.1.18). Catalysed by malonate-semialdehyde dehydrogenase (acetylating) / methylmalonate-semialdehyde dehydrogenase: mmsA, mmsA2, mmsA3.
3-Dehydrosphinganine <=> Sphinganine. Sphinganine + NADP+ <=> 3-Dehydrosphinganine + NADPH + H+ (R02978, EC 1.1.1.102). Catalysed by 3-dehydrosphinganine reductase: fvt1 (CFU_3284).
Ascorbate <=> L-Ascorbate 6-phosphate. Protein N(pi)-phospho-L-histidine + Ascorbate <=> Protein histidine + L-Ascorbate 6-phosphate (R07671, EC 2.7.1.194). Catalysed by ascorbate PTS system EIIA or EIIAB component: manX (CFU_4156).
3-Aminopropanal <=> beta-Alanine. 3-Aminopropanal + NAD+ + H2O <=> beta-Alanine + NADH + H+ (R00904, EC 1.2.1.3). Catalysed by aldehyde dehydrogenase (NAD+): CFU_0325, CFU_2195, alkH.
8-Amino-7-(carboxyamino)nonanoate <=> Dethiobiotin. 8-Amino-7-(carboxyamino)nonanoate + ATP <=> Dethiobiotin + ADP + Orthophosphate (R12934, EC 6.3.3.3). Catalysed by dethiobiotin synthetase: bioD.
CDP-4-dehydro-6-deoxy-D-glucose <=> CDP-4-dehydro-3,6-dideoxy-D-glucose. CDP-4-dehydro-3,6-dideoxy-D-glucose + NAD+ + H2O <=> CDP-4-dehydro-6-deoxy-D-glucose + NADH + H+ (R03391, EC 1.17.1.1). Catalysed by CDP-4-dehydro-6-deoxyglucose reductase, E3: ascD (CFU_3552).
CDP-4-dehydro-6-deoxy-D-glucose <=> CDP-4-dehydro-3,6-dideoxy-D-glucose. CDP-4-dehydro-3,6-dideoxy-D-glucose + NADP+ + H2O <=> CDP-4-dehydro-6-deoxy-D-glucose + NADPH + H+ (R03392, EC 1.17.1.1). Catalysed by CDP-4-dehydro-6-deoxyglucose reductase, E3: ascD.
L-Histidine <=> Hercynine. L-Histidine + 3 S-Adenosyl-L-methionine + H+ <=> Hercynine + 3 S-Adenosyl-L-homocysteine (R01169, EC 2.1.1.44). Catalysed by L-histidine Nalpha-methyltransferase: CFU_1518.
1D-myo-Inositol 3-phosphate <=> myo-Inositol. 1D-myo-Inositol 3-phosphate + H2O <=> myo-Inositol + Orthophosphate (R01187, EC 3.1.3.25). Catalysed by myo-inositol-1(or 4)-monophosphatase: suhB (CFU_2489).
N4-Acetylaminobutanal <=> 4-Acetamidobutanoate. N4-Acetylaminobutanal + NAD+ + H2O <=> 4-Acetamidobutanoate + NADH + H+ (R05050, EC 1.2.1.3). Catalysed by aldehyde dehydrogenase (NAD+): CFU_0325, CFU_2195, alkH.
(S)-Malate <=> Pyruvate + CO2. (S)-Malate + NADP+ <=> Pyruvate + CO2 + NADPH + H+ (R00216, EC 1.1.1.40). Catalysed by malate dehydrogenase (oxaloacetate-decarboxylating)(NADP+): maeB (CFU_0846), maeB2 (CFU_3077).
Sulfate <=> Adenylyl sulfate. ATP + Sulfate <=> Diphosphate + Adenylyl sulfate (R00529, EC 2.7.7.4). Catalysed by sulfate adenylyltransferase subunit 1: cysD2 (CFU_3511); sulfate adenylyltransferase subunit 2: cysD (CFU_3510).
3'-Phosphoadenylyl sulfate <=> Sulfite. Thioredoxin + 3'-Phosphoadenylyl sulfate <=> Thioredoxin disulfide + Sulfite + Adenosine 3',5'-bisphosphate (R02021, EC 1.8.4.8). Catalysed by phosphoadenosine phosphosulfate reductase: cysH (CFU_3509).
Sulfite <=> Hydrogen sulfide. Hydrogen sulfide + 3 NADP+ + 3 H2O <=> Sulfite + 3 NADPH + 3 H+ (R00858, EC 1.8.1.2). Catalysed by sulfite reductase (NADPH) hemoprotein beta-component: cysI (CFU_3507).
2-Oxo-2,3-dihydrofuran-5-acetate <=> 3-Oxoadipate. 2-Oxo-2,3-dihydrofuran-5-acetate + H2O <=> 3-Oxoadipate (R02991, EC 3.1.1.24). Catalysed by 3-oxoadipate enol-lactonase: pcaD (CFU_2076), pcaD2 (CFU_2130).
1-Acyl-sn-glycerol 3-phosphate <=> Phosphatidate. Phosphatidate + CoA <=> 1-Acyl-sn-glycerol 3-phosphate + Acyl-CoA (R02241, EC 2.3.1.51). Catalysed by 1-acyl-sn-glycerol-3-phosphate acyltransferase: plsC (CFU_0804), nlaB (CFU_3619).
2,5-Dioxopentanoate <=> 2-Oxoglutarate. 2,5-Dioxopentanoate + NADP+ + H2O <=> 2-Oxoglutarate + NADPH + H+ (R00264, EC 1.2.1.26, 1.2.1.3). Catalysed by aldehyde dehydrogenase (NAD+): CFU_0325, CFU_2195, alkH; 2,5-dioxopentanoate dehydrogenase: CFU_0233, CFU_1308.
Prephenate <=> 3-(4-Hydroxyphenyl)pyruvate. Prephenate + NAD+ <=> 3-(4-Hydroxyphenyl)pyruvate + CO2 + NADH + H+ (R01728, EC 1.3.1.12). Catalysed by prephenate dehydrogenase: tyrA (CFU_3752).
Prephenate <=> L-Arogenate. Oxaloacetate + L-Arogenate <=> L-Aspartate + Prephenate (R01731, EC 2.6.1.57). Catalysed by aromatic-amino-acid transaminase: tyrB.
Pectate <=> Digalacturonate. Pectate + H2O <=> Digalacturonate + Pectate (R02360, EC 3.2.1.15). Catalysed by polygalacturonase: pglA (CFU_0329).
L-Ornithine <=> D-Ornithine (R00672, EC 5.1.1.10). Catalysed by amino-acid racemase: CFU_3166.
L-Arogenate <=> L-Phenylalanine. L-Arogenate <=> L-Phenylalanine + H2O + CO2 (R00691, EC 4.2.1.51, 4.2.1.91). Catalysed by cyclohexadienyl dehydratase: CFU_4385; chorismate mutase / prephenate dehydratase: pheA.
D-Glucose 1-phosphate <=> D-Glucose 6-phosphate (R08639, EC 5.4.2.2). Catalysed by phosphoglucomutase: pgm; phosphomannomutase / phosphoglucomutase: CFU_0814, pmm.
UDP-N-acetyl-alpha-D-glucosamine <=> UDP-N-acetyl-D-mannosamine (R00420, EC 5.1.3.14). Catalysed by UDP-N-acetylglucosamine 2-epimerase (non-hydrolysing): wecB (CFU_3660).
Hexadecanoic acid <=> Palmitoyl-CoA. ATP + Hexadecanoic acid + CoA <=> AMP + Palmitoyl-CoA + Diphosphate (R01280, EC 6.2.1.3). Catalysed by long-chain-fatty-acid---CoA ligase: CFU_1209, CFU_2562, fadD (CFU_3992), lcfA (CFU_3993).

This pathway is Metabolic pathways - Collimonas fungivorans.
KEGG pathway cfu01100
